Squalene and cholesterol synthesis in Staphylococcus aureus M0822
Subsystem of AGORA2 Staphylococcus aureus M0822, a genome-scale metabolic model of Staphylococcus aureus M0822, version 2.01. It holds 5 reactions and 5 genes.

- CoA + H+ + Hydroxymethylglutaryl-CoA <-> Acetoacetyl-CoA + Acetyl-CoA + H2O in the cytosol. Hydroxymethylglutaryl CoA synthase (EC 2.3.3.10), encoded by B463_RS16530. MetaNetX MNXR100660.
- ATP + (R)-mevalonate -> (R)-5-phosphonatomevalonate(3-) + ADP + H+ in the cytosol. Mevalonate Kinase (ATP) Cytosol, encoded by B463_RS06660. MetaNetX MNXR3507.
- (R)-5-phosphonatomevalonate(3-) + ATP -> (R)-5-Diphosphomevalonate + ADP in the cytosol. Phosphomevalonate Kinase, Cytosol, encoded by B463_RS06670. MetaNetX MNXR69766.
- (R)-5-Diphosphomevalonate + ATP -> ADP + CO2 + Isopentenyl diphosphate + phosphate in the cytosol. Diphosphomevalonate Decarboxylase, Cytosol, encoded by B463_RS06665. MetaNetX MNXR68753.
- Isopentenyl diphosphate <-> Dimethylallyl diphosphate in the cytosol. Isopentenyl-Diphosphate D-Isomerase (EC 5.3.3.2), encoded by B463_RS15465. Rhea 23287; KEGG R01123; MetaNetX MNXR100796.

Genes: B463_RS06665, B463_RS16530, B463_RS15465, B463_RS06660, B463_RS06670